One subsystem of Path2Models BMID000000141166, a genome-scale metabolic model of Helicobacter pylori (strain SJM180): 18 reactions and 21 genes.
The model assigns no subsystems; reactions are grouped by the KEGG pathway of their KEGG reaction, so a group may be only a fragment of its pathway. Arrows are two-way because the pipeline did not curate directions.

reaction | equation | compartment | EC | gene rule | PMID
isocitrate hydro-lyase (cis-aconitate-forming) | H2O + cis-aconitate(3-) <=> isocitrate(3-) | intracellular | 4.2.1.3 | HPSJM_03950 | -
citrate hydro-lyase (cis-aconitate-forming) | H2O + cis-aconitate(3-) <=> citrate | intracellular | 4.2.1.3, 4.2.1.4 | HPSJM_03950 or MetaCyc_GH29_781_MONOMER | -
acetyl-CoA:oxaloacetate C-acetyltransferase (thioester-hydrolysing) | H2O + acetyl-CoA(4-) + oxaloacetate <=> H(+) + CoA + citrate | intracellular | 2.3.3.1, 2.3.3.3, 4.1.3.7 | HPSJM_00150 or MetaCyc_GH29_35_MONOMER | -
Acetyl-CoA:acetyl-CoA C-acetyltransferase | CoA + acetoacetyl-CoA(4-) <=> 2 acetyl-CoA(4-) | intracellular | 2.3.1.16, 2.3.1.9 | HPSJM_03500 | -
acetyl-CoA:glyoxylate C-acetyltransferase (thioester-hydrolysing, carboxymethyl-forming) | H2O + acetyl-CoA(4-) + glyoxylate <=> H(+) + CoA + (S)-malate | intracellular | 2.3.3.9, 4.1.3.2 | - | -
(S)-malate:NAD+ oxidoreductase | H(+) + NADH(2-) + oxaloacetate <=> NAD(+) + (S)-malate | intracellular | 1.1.1.299, 1.1.1.37, 1.1.1.38 | - | -
Glycolate:NAD+ oxidoreductase | H(+) + NADH(2-) + glyoxylate <=> glycolate + NAD(+) | intracellular | 1.1.1.26, 1.1.1.29, 1.1.1.79 | HPSJM_00760 or HPSJM_02540 or HPSJM_03390 | -
Glycolate:oxygen 2-oxidoreductase | hydrogen peroxide + glyoxylate <=> glycolate + dioxygen | intracellular | 1.1.3.-, 1.1.3.15 | HPSJM_00760 or HPSJM_02540 or HPSJM_03390 | -
glycolate:NADP+ oxidoreductase | H(+) + NADPH + glyoxylate <=> glycolate + NADP(+) | intracellular | 1.1.1.26, 1.1.1.79 | HPSJM_00760 or HPSJM_02540 or HPSJM_03390 | -
glycolate:acceptor 2-oxidoreductase | AH2 + glyoxylate <=> glycolate + an oxidized electron acceptor | intracellular | 1.1.99.14 | HPSJM_00760 or HPSJM_02540 or HPSJM_03390 or MetaCyc_GH29_504_MONOMER | -
hydrogen-peroxide:hydrogen-peroxide oxidoreductase | 2 H2O + dioxygen <=> 2 hydrogen peroxide | intracellular | 1.11.1.21, 1.11.1.6 | HPSJM_02425 or HPSJM_04440 or MetaCyc_GH29_877_MONOMER | -
glycine synthase | glycine + (6S)-5,6,7,8-tetrahydrofolate + NAD(+) <=> NADH(2-) + CO(2) + NH4(+) + (6R)-5,10-methylenetetrahydrofolate | intracellular | 1.4.4.2, 1.8.1.4, 2.1.2.10 | - | -
5,10-Methylenetetrahydrofolate:glycine hydroxymethyltransferase | (6R)-5,10-methylenetetrahydrofolate + H2O + glycine <=> L-serine + (6S)-5,6,7,8-tetrahydrofolate | intracellular | 2.1.2.1 | HPSJM_01005 or MetaCyc_GH29_195_MONOMER | -
L-Serine:glyoxylate aminotransferase | L-serine + glyoxylate <=> glycine + 3-hydroxypyruvate | intracellular | 2.6.1.45 | HPSJM_01005 | -
10-Formyltetrahydrofolate amidohydrolase | H2O + 10-formyltetrahydrofolate(2-) <=> H(+) + formate + (6S)-5,6,7,8-tetrahydrofolate | intracellular | 3.5.1.10 | HPSJM_07285 or MetaCyc_GH29_1441_MONOMER | -
Formamide amidohydrolase | formamide + H2O <=> NH4(+) + formate | intracellular | 3.5.1.49 | HPSJM_06180 or MetaCyc_GH29_1226_MONOMER | -
L-Glutamate:ammonia ligase (ADP-forming) | H(+) + L-glutamine zwitterion + ADP + phosphate <=> NH4(+) + ATP + L-glutamate | intracellular | 6.3.1.2 | HPSJM_02695 or MetaCyc_GH29_535_MONOMER | -
4-hydroxy-2-oxoglutarate glyoxylate-lyase (pyruvate-forming) | pyruvate + glyoxylate <=> 4-hydroxy-2-oxoglutarate(2-) | intracellular | 4.1.1.3, 4.1.2.14, 4.1.3.16 | HPSJM_05425 | -

Genes: HPSJM_03950, MetaCyc_GH29_781_MONOMER, HPSJM_00150, MetaCyc_GH29_35_MONOMER, HPSJM_03500, HPSJM_02695, MetaCyc_GH29_535_MONOMER, HPSJM_01005, MetaCyc_GH29_195_MONOMER, HPSJM_05425, HPSJM_06180, MetaCyc_GH29_1226_MONOMER, HPSJM_07285, MetaCyc_GH29_1441_MONOMER, HPSJM_00760, HPSJM_02540, HPSJM_03390, HPSJM_02425, HPSJM_04440, MetaCyc_GH29_877_MONOMER, MetaCyc_GH29_504_MONOMER

Subsystem: Glyoxylate and dicarboxylate metabolism